One subsystem of AGORA2 Escherichia coli EC1847, a genome-scale metabolic model of Escherichia coli EC1847, version 2.01: 8 reactions and 13 genes.

1. 2-Dehydro-3-deoxy-L-arabinonate hydro-lyase, EC 4.2.1.43
   2-Dehydro-3-deoxy-L-pentonate => 2,5-Dioxopentanoate + H2O  (cytosol)
   Genes: WP_000169624.1 or BE12_RS12730 or BE12_RS12810 or WP_000048190.1

2. L-ascorbate 6-phosphate lactonase, EC 3.1.1.-
   L-ascorbate-6-phosphate + H2O => 3-keto-L-gulonate-6-phosphate + H+  (cytosol)
   Genes: BE12_RS01140

3. galactarate dehydratase, EC 4.2.1.42
   D-Galactarate => 5-Dehydro-4-deoxy-D-glucarate + H2O  (cytosol)
   Genes: BE12_RS06665 or (BE12_RS03245 or WP_001226597.1)

4. 5-dehydro-4-deoxyglucarate aldolase, EC 4.1.2.20
   5-Dehydro-4-deoxy-D-glucarate => 2-Hydroxy-3-oxopropanoate + Pyruvate  (cytosol)
   Genes: BE12_RS06675

5. 2-dehydro-3-deoxyglucarate aldolase (EC 4.1.2.20)
   2-Hydroxy-3-oxopropanoate + Pyruvate <=> 2-Dehydro-3-deoxy-D-glucarate  (cytosol)
   Genes: BE12_RS06675

6. glucarate dehydratase, EC 4.2.1.40
   D-glucarate(2-) => 5-Dehydro-4-deoxy-D-glucarate + H2O  (cytosol)
   Genes: WP_000250627.1 or WP_000098255.1 or BE12_RS08380

7. D-glucarate hydro-lyase, EC 4.2.1.40
   D-glucarate(2-) => 2-Dehydro-3-deoxy-D-glucarate + H2O  (cytosol)
   Genes: WP_000098255.1 or BE12_RS08380 or WP_000250627.1

8. L-Gulono-1,4-lactone lactonohydrolase
   L-gulono-1,4-lactone + H2O <=> L-gulonate + H+  (cytosol)
   Genes: WP_000635546.1

Genes: WP_000169624.1, BE12_RS12730, BE12_RS12810, WP_000048190.1, BE12_RS06675, BE12_RS01140, BE12_RS06665, BE12_RS03245, WP_001226597.1, WP_000250627.1, WP_000098255.1, BE12_RS08380, WP_000635546.1

Subsystem: Ascorbate and aldarate metabolism